Glycerolipid metabolism in Klebsiella pneumoniae subsp. pneumoniae MGH 78578
Subsystem of Klebsiella pneumoniae MGH 78578 (ModelSEED/ProjectNotebooks), a genome-scale metabolic model of Klebsiella pneumoniae subsp. pneumoniae MGH 78578. It holds 6 reactions and 21 genes.
The model file names no subsystems; reactions are grouped by the subsystem or pathway that their identifiers have in BiGG, VMH, KEGG or MetaCyc, so a group may be only a fragment of its pathway.

1. Glycerol:NAD+ oxidoreductase, EC 1.1.1.6
   NAD + Glycerol <-> NADH + Glycerone + H+  (cytosol)
   Genes: peg_640 or peg_4283 or peg_3536

2. ATP:glycerone phosphotransferase, EC 2.7.1.29
   ATP + Glycerone <-> ADP + Glycerone-phosphate  (cytosol)
   Genes: peg_3540

3. Glycerol:NAD+ oxidoreductase, EC 1.1.1.-, 1.1.1.1, 1.1.1.21
   NAD + Glycerol <-> NADH + H+ + D-Glyceraldehyde  (cytosol)
   Genes: peg_2451 or peg_3532 or peg_4698 or peg_1865 or peg_4063 or peg_2216 or peg_4064

4. D-Glyceraldehyde:NAD+ oxidoreductase, EC 1.2.1.3
   NAD + H2O + D-Glyceraldehyde <-> Glycerate + NADH + 2 H+  (cytosol)
   Genes: peg_3366 or peg_2995 or peg_549

5. Glycerol hydro-lyase, EC 4.2.1.30
   Glycerol -> 3-Hydroxypropanal + H2O  (cytosol)
   Genes: peg_3210 or peg_3530 or peg_3209 or peg_3528 or peg_3529 or peg_3208

6. ATP:glycerol 3-phosphotransferase, EC 2.7.1.30
   ATP + Glycerol <-> ADP + Glycerol-3-phosphate  (cytosol)
   Genes: peg_4051

Genes: peg_3540, peg_640, peg_4283, peg_3536, peg_2451, peg_3532, peg_4698, peg_1865, peg_4063, peg_2216, peg_4064, peg_3210, peg_3530, peg_3209, peg_3528, peg_3529, peg_3208, peg_3366, peg_2995, peg_549, peg_4051